One subsystem of Lactobacillus delbrueckii subsp. jakobsenii ZN7a-9 = DSM 26046 (Tjmoutinho/Lactobacillus), a genome-scale metabolic model of Lactobacillus delbrueckii subsp. jakobsenii: 5 reactions and 5 genes.
The model file names no subsystems; reactions are grouped by the subsystem or pathway that their identifiers have in BiGG, VMH, KEGG or MetaCyc, so a group may be only a fragment of its pathway.

reaction | equation | compartment | EC | gene rule | PMID
beta-Alanyl-N(pai)-methyl-L-histidine hydrolase | H2O + Anserine <=> beta-Alanine + 1-Methylhistidine | cytosol | 3.4.13.20, 3.4.13.5 | 1217420_._5_._peg_._1737 | -
N-Formyl-L-aspartate amidohydrolase | H2O + N-Formyl-L-aspartate <=> L-Aspartate + Formate | cytosol | 3.5.1.15, 3.5.1.8 | 1217420_._5_._peg_._302 | -
N-Formimino-L-glutamate formiminohydrolase | L-Glutamate + Formamide => H2O + N-Formimino-L-glutamate | cytosol | 3.5.3.8 | 1217420_._5_._peg_._1544 | -
5-Formiminotetrahydrofolate:L-glutamate N-formiminotransferase | L-Glutamate + 5-Formiminotetrahydrofolate <=> Tetrahydrofolate + N-Formimino-L-glutamate | cytosol | 2.1.2.5 | 1217420_._5_._peg_._379 | -
L-histidine carboxy-lyase (histamine-forming) | H+ + L-Histidine <=> CO2 + Histamine | cytosol | 4.1.1.22, 4.1.1.28 | 1217420_._5_._peg_._652 | -

Subsystem: Histidine metabolism